KBase model GCF_000226565.1: Folate biosynthesis
Organism: Brumicola nitratireducens FR1064
15 reactions and 15 genes.
The model file names no subsystems; reactions are grouped by the subsystem or pathway that their identifiers have in BiGG, VMH, KEGG or MetaCyc, so a group may be only a fragment of its pathway.

1. 5,6,7,8-tetrahydrobiopterin:NAD+ oxidoreductase (rxn01313_c0), EC 1.5.1.34, 1.6.99.7
   NADH + H+ + Dihydrobiopterin <-> NAD + Tetrahydrobiopterin  (cytosol)
   Genes: GNIT_RS00405

2. 5,6,7,8-tetrahydrobiopterin:NADP+ oxidoreductase (rxn01314_c0), EC 1.5.1.34
   NADPH + H+ + Dihydrobiopterin <-> NADP + Tetrahydrobiopterin  (cytosol)
   Genes: GNIT_RS00405

3. chorismate:L-glutamine aminotransferase (rxn01257_c0), EC 2.6.1.85
   L-Glutamine + Chorismate <-> L-Glutamate + ADC  (cytosol)
   Genes: GNIT_RS02165 or GNIT_RS06820 or GNIT_RS09285

4. 7,8-dihydropteroate:L-glutamate ligase (ADP-forming) (rxn01603_c0), EC 6.3.2.12, 6.3.2.17
   ATP + L-Glutamate + Dihydropteroate -> ADP + Phosphate + H+ + Dihydrofolate  (cytosol)
   Genes: GNIT_RS06865

5. Tetrahydrofolate:L-glutamate gamma-ligase (ADP-forming) (rxn00689_c0), EC 6.3.2.17
   ATP + L-Glutamate + Tetrahydrofolate -> ADP + Phosphate + H+ + THF-L-glutamate  (cytosol)
   Genes: GNIT_RS06865

6. 4-amino-4-deoxychorismate pyruvate-lyase (rxn03841_c0), EC 4.1.3.38
   ADC -> Pyruvate + H+ + ABEE  (cytosol)
   Genes: GNIT_RS08245

7. 2-amino-4-hydroxy-6-hydroxymethyl-7,8-dihydropteridine-diphosphate:4-aminobenzoate 2-amino-4-hydroxydihydropteridine-6-methenyltransferase (rxn02201_c0), EC 2.5.1.15
   ABEE + 2-Amino-4-hydroxy-6-hydroxymethyl-7-8-dihydropteridinediphosphate -> PPi + H+ + Dihydropteroate  (cytosol)
   Genes: GNIT_RS09855

8. 2-amino-4-hydroxy-6-hydroxymethyl-7,8-dihydropteridine:4-aminobenzoate 2-amino-4-hydroxydihydropteridine-6-methenyltransferase (rxn02200_c0), EC 2.5.1.15
   ABEE + 6-hydroxymethyl dihydropterin <-> H2O + Dihydropteroate  (cytosol)
   Genes: GNIT_RS09855

9. GTP 8,9-hydrolase (rxn00302_c0), EC 3.5.4.16
   H2O + GTP -> Formamidopyrimidine nucleoside triphosphate  (cytosol)
   Genes: GNIT_RS14575

10. formamidopyrimidine nucleoside triphosphate amidohydrolase (rxn03419_c0), EC 3.5.4.16
   H2O + Formamidopyrimidine nucleoside triphosphate <-> Formate + H+ + 2,5-Diaminopyrimidine nucleoside triphosphate  (cytosol)
   Genes: GNIT_RS14575

11. 2,5-Diaminopyrimidine nucleoside triphosphate mutase (rxn03421_c0), EC 3.5.4.16
   2,5-Diaminopyrimidine nucleoside triphosphate <-> 2,5-Diamino-6-(5'-triphosphoryl-3',4'-trihydroxy-2'-oxopentyl)- amino-4-oxopyrimidine  (cytosol)
   Genes: GNIT_RS14575

12. 2-Amino-4-hydroxy-6-(erythro-1,2,3-trihydroxypropyl) dihydropteridine triphosphate hydrolase (rxn03174_c0), EC 3.5.4.16
   2,5-Diamino-6-(5'-triphosphoryl-3',4'-trihydroxy-2'-oxopentyl)- amino-4-oxopyrimidine -> H2O + 7,8-Dihydroneopterin 3'-triphosphate  (cytosol)
   Genes: GNIT_RS14575

13. 2-Amino-4-hydroxy-6-(erythro-1,2,3-trihydroxypropyl) dihydropteridine triphosphate phosphohydrolase (alkaline optimum) (rxn03167_c0), EC 3.1.3.1
   3 H2O + 7,8-Dihydroneopterin 3'-triphosphate -> 3 Phosphate + 3 H+ + Dihydroneopterin  (cytosol)
   Genes: GNIT_RS06970 and GNIT_RS12915 and GNIT_RS06975 and GNIT_RS04715

14. 2-amino-4-hydroxy-6-(D-erythro-1,2,3-trihydroxypropyl)-7,8-dihydropteridine glycolaldehyde-lyase (rxn02504_c0), EC 4.1.2.25
   Dihydroneopterin <-> Glycolaldehyde + 6-hydroxymethyl dihydropterin  (cytosol)
   Genes: GNIT_RS13405

15. ATP:2-amino-4-hydroxy-6-hydroxymethyl-7,8-dihydropteridine 6'-pyrophosphotransferase (rxn02503_c0), EC 2.7.6.3
   ATP + 6-hydroxymethyl dihydropterin <-> AMP + H+ + 2-Amino-4-hydroxy-6-hydroxymethyl-7-8-dihydropteridinediphosphate  (cytosol)
   Genes: GNIT_RS02465 and GNIT_RS13400

Genes: GNIT_RS09855, GNIT_RS13405, GNIT_RS14575, GNIT_RS02465, GNIT_RS13400, GNIT_RS06970, GNIT_RS12915, GNIT_RS06975, GNIT_RS04715, GNIT_RS00405, GNIT_RS08245, GNIT_RS02165, GNIT_RS06820, GNIT_RS09285, GNIT_RS06865